712888.0 (lanl/friendlyNets): Glycerophospholipid metabolism
Organism: Actinobaculum sp. oral taxon 183
6 reactions and 5 genes.
The model file names no subsystems; reactions are grouped by the subsystem or pathway that their identifiers have in BiGG, VMH, KEGG or MetaCyc, so a group may be only a fragment of its pathway.

- Glycerophosphocholine + H2O -> Choline + H+ + Glycerol-3-phosphate in the cytosol. sn-Glycero-3-phosphocholine glycerophosphohydrolase (EC 3.1.4.2, 3.1.4.46), encoded by ERH18791.1.
- NADP + Glycerol-3-phosphate <-> NADPH + H+ + Glycerone-phosphate in the cytosol. sn-Glycerol-3-phosphate:NADP+ 2-oxidoreductase (EC 1.1.1.94), encoded by ERH18890.1 or ERH18894.1.
- NAD + Glycerol-3-phosphate <-> NADH + H+ + Glycerone-phosphate in the cytosol. sn-Glycerol-3-phosphate:NAD+ 2-oxidoreductase (EC 1.1.1.8, 1.1.1.94), encoded by ERH18890.1 or ERH18894.1.
- FAD + H+ + Glycerol-3-phosphate <-> Glycerone-phosphate + FADH2 in the cytosol. sn-Glycerol-3-phosphate:(acceptor) 2-oxidoreductase (EC 1.1.5.3, 1.1.99.5), encoded by ERH18652.1 or ERH18653.1.
- CTP + Glycerol-3-phosphate -> PPi + CDPglycerol in the cytosol. CTP:sn-glycerol-3-phosphate cytidylyltransferase (EC 2.7.7.39), no gene assigned.
- H2O + Glycerophosphoethanolamine -> Aminoethanol + H+ + Glycerol-3-phosphate in the cytosol. sn-Glycero-3-phosphoethanolamine glycerophosphohydrolase (EC 3.1.4.2, 3.1.4.46), encoded by ERH18791.1.

Genes: ERH18890.1, ERH18894.1, ERH18791.1, ERH18652.1, ERH18653.1